645463.57.PATRIC.KEGGprot.bhi (csbl/cdifficile_diet_interactions): Lysine degradation
Organism: an organism or community that the file does not name
4 reactions and 4 genes.
The model file names no subsystems; reactions are grouped by the subsystem or pathway that their identifiers have in BiGG, VMH, KEGG or MetaCyc, so a group may be only a fragment of its pathway.
Identifiers like tli:Tlie_1391 are KEGG genes, often of other species, which seem to stand in for this genome's matching genes.

1. L-Lysine 2,3-aminomutase, EC 5.4.3.2
   L-Lysine <-> L-beta-Lysine  (cytosol)
   Genes: tli:Tlie_1391

2. Butanoyl-CoA:acetoacetate CoA-transferase, EC 2.8.3.9
   Acetoacetate + Butyryl-CoA <-> Butyrate + Acetoacetyl-CoA  (cytosol)
   Genes: cdc:CD196_2519 or cdc:CD196_2518

3. 2,5-Diaminohexanoate:NAD+ oxidoreductase (deaminating), EC 1.4.1.12
   2,5-Diaminohexanoate + H2O + NAD <-> 2-Amino-5-oxohexanoate + NADH + NH3 + H+  (cytosol)
   Genes: cdc:CD196_0399

4. 2,5-Diaminohexanoate:NADP+ oxidoreductase (deaminating), EC 1.4.1.12
   H2O + NADP + 2,5-Diaminohexanoate <-> NADPH + NH3 + H+ + 2-Amino-5-oxohexanoate  (cytosol)
   Genes: cdc:CD196_0399

Genes: tli:Tlie_1391, cdc:CD196_2519, cdc:CD196_2518, cdc:CD196_0399